One subsystem of AGORA2 Yersinia enterocolitica subsp palearctica 647 5307, a genome-scale metabolic model of Yersinia enterocolitica subsp palearctica 647 5307, version 2.01: 5 reactions and 8 genes.

- Dimethylallyl diphosphate + Isopentenyl diphosphate => Geranyl diphosphate + Diphosphate in the cytosol. Dimethylallyltranstransferase (EC 2.5.1.1), encoded by unknown gene and (YEPA_RS16935 or WP_005163548.1) and (YEPA_RS08025 or WP_005156295.1) and unknown gene.
- Geranyl diphosphate + Isopentenyl diphosphate => Farnesyl diphosphate + Diphosphate in the cytosol. Geranyltranstransferase (EC 2.5.1.10), encoded by ((WP_005163548.1 or YEPA_RS16935) and unknown gene and (YEPA_RS08025 or WP_005156295.1) and unknown gene) or (YEPA_RS16935 or WP_005163548.1).
- Farnesyl diphosphate + Isopentenyl diphosphate => 2-trans,6-trans,10-trans-geranylgeranyl diphosphate(3-) + Diphosphate in the cytosol. Farnesyltranstransferase (EC 2.5.1.29), encoded by WP_005156295.1 or YEPA_RS08025.
- Farnesyl diphosphate + Isopentenyl diphosphate => Diphosphate + trans,trans,cis-Geranylgeranyl diphosphate in the cytosol. Farnesyltranstransferase (Trans, Trans, Cis-Geranylgeranyl Diphosphate-Generating) (EC 2.5.1.-), encoded by YEPA_RS10120.
- proton + Nicotinamide adenine dinucleotide - reduced + O2 + squalene => (S)-2,3-epoxysqualene + Water + Nicotinamide adenine dinucleotide in the cytosol. Squalene epoxidase (nad[c]), encoded by WP_005163329.1 or WP_005165647.1 or WP_005161946.1.

Genes: YEPA_RS16935, WP_005163548.1, YEPA_RS08025, WP_005156295.1, YEPA_RS10120, WP_005163329.1, WP_005165647.1, WP_005161946.1

Subsystem: Cholesterol metabolism